# Cardiolipin Biosynthesis CL(18:0/18:4(6Z,9Z,12Z,15Z)/20:3(11Z,14Z,17Z)/18:1(9Z)) (SMP0290278)

Organism: Mus musculus
Category: Metabolite Pathway / Metabolic

## Description
Cardiolipin (CL) is an important component of the inner mitochondrial membrane where it constitutes about 20% of the total lipid composition. It is essential for the optimal function of numerous enzymes that are involved in mitochondrial energy metabolism (Wikipedia). Cardiolipin biosynthesis occurs mainly in the mitochondria, but there also exists an alternative synthesis route for CDP-diacylglycerol that takes place in the endoplasmic reticulum. This second route may supplement this pathway. All membrane-localized enzymes are coloured dark green in the image. First, dihydroxyacetone phosphate (or glycerone phosphate) from glycolysis is used by the cytosolic enzyme glycerol-3-phosphate dehydrogenase [NAD(+)] to synthesize sn-glycerol 3-phosphate. Second, the mitochondrial outer membrane enzyme glycerol-3-phosphate acyltransferase esterifies an acyl-group to the sn-1 position of sn-glycerol 3-phosphate to form 1-acyl-sn-glycerol 3-phosphate (lysophosphatidic acid or LPA). Third, the enzyme 1-acyl-sn-glycerol-3-phosphate acyltransferase converts LPA into phosphatidic acid (PA or 1,2-diacyl-sn-glycerol 3-phosphate) by esterifying an acyl-group to the sn-2 position of the glycerol backbone. PA is then transferred to the inner mitochondrial membrane to continue cardiolipin synthesis. Fourth, magnesium-dependent phosphatidate cytidylyltransferase catalyzes the conversion of PA into CDP-diacylglycerol. Fifth, CDP-diacylglycerol--glycerol-3-phosphate 3-phosphatidyltransferase synthesizes phosphatidylglycerophosphate (PGP). Sixth, phosphatidylglycerophosphatase and protein-tyrosine phosphatase dephosphorylates PGP to form phosphatidylglycerol (PG). Last, cardiolipin synthase catalyzes the synthesis of cardiolipin by transferring a phosphatidyl group from a second CDP-diacylglycerol to PG. It requires a divalent metal cation cofactor.

## Reactions among these elements
1. Dihydroxyacetone phosphate + NADH => Glycerol 3-phosphate + NAD; catalysed by Glycerol-3-phosphate dehydrogenase [NAD(+)], cytoplasmic (Gpd1)
2. LysoPA(18:0/0:0) + Stearidonoyl-CoA => Coenzyme A + PA(18:0/18:4(6Z,9Z,12Z,15Z)); catalysed by 1-Acyl-sn-glycerol-3-phosphate acyltransferase epsilon

## Proteins
Glycerol-3-phosphate dehydrogenase [NAD(+)], cytoplasmic (Gpd1, P13707); Glycerol-3-phosphate dehydrogenase [NAD(+)], cytoplasmic (Gpd1, Q5DTS5); 1-Acyl-sn-glycerol-3-phosphate acyltransferase epsilon (Agpat5, Q9D1E8); 1-acyl-sn-glycerol-3-phosphate acyltransferase epsilon (Agpat5, Q8CGN6); Phosphatidate cytidylyltransferase 2 (Cds2, Q99L43); Phosphatidate cytidylyltransferase 2 (Cds2, Q6NSU1); CDP-diacylglycerol--glycerol-3-phosphate 3-phosphatidyltransferase, mitochondrial (Pgs1, Q8BHF7); CDP-diacylglycerol--glycerol-3-phosphate 3-phosphatidyltransferase, mitochondrial (Pgs1, Q8R4R7); Phosphatidylglycerophosphatase and protein-tyrosine phosphatase 1 (Ptpmt1, Q66GT5); Phosphatidylglycerophosphatase and protein-tyrosine phosphatase 1 (Ptpmt1, Q9D622); Glycerol-3-phosphate acyltransferase; Cardiolipin synthase

## Genes in the diagram
Gpam, Crls1

## Metabolites
Coenzyme A; Cytidine monophosphate; Cytidine triphosphate; Dihydroxyacetone phosphate; Glycerol 3-phosphate; Heptadecanoyl-CoA; Hydrogen Ion; LysoPA(18:0/0:0); NAD; NADH; PA(18:0/18:4(6Z,9Z,12Z,15Z)); PG(16:0/16:0); Phosphate; Pyrophosphate; Stearidonoyl-CoA; Water

## References
PMID 3027100, PMID 3755721, PMID 3015943, PMID 1721057, PMID 16682971, PMID 16141072